# Naphthalene degradation - Eubacterium siraeum 70/3
KEGG pathway esu00626
Organism: Eubacterium siraeum 70/3 (Prokaryotes > Bacteria > Clostridia > unclassified Oscillospiraceae)
Projected from a reference pathway through KEGG orthologs, so not all of it need apply to this organism.
Class: Metabolism > Xenobiotics biodegradation and metabolism

Reactions
* 1-Hydroxymethylnaphthalene => 1-Naphthaldehyde. 1-Hydroxymethylnaphthalene + NAD+ <=> 1-Naphthaldehyde + NADH + H+ (R06917, EC 1.1.1.1). Catalysed by acetaldehyde dehydrogenase / alcohol dehydrogenase: EUS_24510.
* (2-Naphthyl)methanol => 2-Naphthaldehyde. (2-Naphthyl)methanol + NAD+ <=> 2-Naphthaldehyde + NADH + H+ (R06927, EC 1.1.1.1). Catalysed by acetaldehyde dehydrogenase / alcohol dehydrogenase: EUS_24510.
